Path2Models BMID000000140555: Terpenoid backbone biosynthesis
Organism: Brucella melitensis (strain M5-90)
14 reactions and 11 genes.
The model assigns no subsystems; reactions are grouped by the KEGG pathway of their KEGG reaction, so a group may be only a fragment of its pathway. Arrows are two-way because the pipeline did not curate directions.

1. Acetyl-CoA:acetyl-CoA C-acetyltransferase, EC 2.3.1.16, 2.3.1.9
   CoA + acetoacetyl-CoA(4-) ⇌ 2 acetyl-CoA(4-)  (intracellular)
   Genes: BM590_A1765 or BM590_B0424 or BM590_B0760

2. 1-Deoxy-D-xylulose-5-phosphate pyruvate-lyase (carboxylating), EC 2.2.1.7
   H(+) + pyruvate + D-glyceraldehyde 3-phosphate ⇌ CO(2) + 1-deoxy-D-xylulose 5-phosphate(2-)  (intracellular)
   Genes: BM590_A0456

3. ATP:4-(Cytidine 5'-diphospho)-2-C-methyl-D-erythritol 2-phosphotransferase, EC 2.7.1.148
   H(+) + 4-CDP-2-C-methyl-D-erythritol 2-phosphate + ADP ⇌ 4-CDP-2-C-methyl-D-erythritol(2-) + ATP  (intracellular)
   Genes: BM590_A0416

4. CTP: 2-C-Methyl-D-erythritol 4-phosphate cytidylyltransferase, EC 2.7.7.60
   H(+) + diphosphate(3-) + 4-CDP-2-C-methyl-D-erythritol(2-) ⇌ H(+) + 2-C-methyl-D-erythritol 4-phosphate(2-) + CTP(3-)  (intracellular)
   Genes: BM590_A1118

5. 2-Phospho-4-(cytidine 5'-diphospho)-2-C-methyl-D-erythritol CMP-lyase (cyclizing), EC 4.6.1.12
   4-CDP-2-C-methyl-D-erythritol 2-phosphate ⇌ 2-C-methyl-D-erythritol 2,4-cyclic diphosphate(2-) + CMP  (intracellular)
   Genes: BM590_A1118

6. (E)-4-hydroxy-3-methylbut-2-en-1-yl-diphosphate:oxidized ferredoxin oxidoreductase (hydrating), EC 1.17.7.1
   H(+) + 2-C-methyl-D-erythritol 2,4-cyclic diphosphate(2-) + 2 reduced ferredoxin ⇌ 2 oxidized ferredoxin + H2O + 1-hydroxy-2-methyl-2-(E)-butenyl 4-diphosphate  (intracellular)
   Genes: BM590_A1771

7. R08210, EC 1.17.1.2
   Dimethylallyl diphosphate + H2O + NAD(+) ⇌ H(+) + NADH(2-) + 1-hydroxy-2-methyl-2-(E)-butenyl 4-diphosphate  (intracellular)
   Genes: BM590_A0493

8. dimethyallyl diphosphate:NADP+ oxidoreductase, EC 1.17.1.2
   Dimethylallyl diphosphate + H2O + NADP(+) ⇌ H(+) + NADPH + 1-hydroxy-2-methyl-2-(E)-butenyl 4-diphosphate  (intracellular)
   Genes: BM590_A0493

9. isopentenyl-diphosphate:NAD(P)+ oxidoreductase, EC 1.17.1.2
   H2O + NADP(+) + Isopentenyl diphosphate ⇌ H(+) + NADPH + 1-hydroxy-2-methyl-2-(E)-butenyl 4-diphosphate  (intracellular)
   Genes: BM590_A0493

10. isopentenyl-diphosphate:NAD+ oxidoreductase, EC 1.17.1.2
   H2O + NAD(+) + Isopentenyl diphosphate ⇌ H(+) + NADH(2-) + 1-hydroxy-2-methyl-2-(E)-butenyl 4-diphosphate  (intracellular)
   Genes: BM590_A0493

11. GPPSYN-RXN, EC 2.5.1.1, 2.5.1.10, 2.5.1.29
   Dimethylallyl diphosphate + Isopentenyl diphosphate ⇌ Geranyl diphosphate + diphosphate(3-)  (intracellular)
   Genes: BM590_A1770

12. Geranyl-diphosphate:isopentenyl-diphosphate geranyltrans-transferase, EC 2.5.1.1, 2.5.1.10, 2.5.1.29
   Geranyl diphosphate + Isopentenyl diphosphate ⇌ diphosphate(3-) + Farnesyl diphosphate  (intracellular)
   Genes: BM590_A1770

13. (2E,6E)-farnesyl-diphosphate:isopentenyl-diphosphate cistransferase (adding 8 isopentenyl units), EC 2.5.1.31
   Farnesyl diphosphate + 8 Isopentenyl diphosphate ⇌ 8 diphosphate(3-) + Undecaprenyl diphosphate  (intracellular)
   Genes: BM590_A1157

14. (2E,6E)-farnesyl-diphosphate:isopentenyl-diphosphate farnesyltranstransferase (adding 5 isopentenyl units), EC 2.5.1.90
   Farnesyl diphosphate + 5 Isopentenyl diphosphate ⇌ 5 diphosphate(3-) + all-trans-Octaprenyl diphosphate  (intracellular)
   Genes: BM590_A0422

Genes: BM590_A1765, BM590_B0424, BM590_B0760, BM590_A0456, BM590_A1118, BM590_A0416, BM590_A1771, BM590_A0493, BM590_A1770, BM590_A1157, BM590_A0422